Glycerophospholipid metabolism in Parvimonas sp. oral taxon 110
Subsystem of Parvimonas sp oral taxon 110 str F0139 (ModelSEED/AGORA2_models), a genome-scale metabolic model of Parvimonas sp. oral taxon 110. It holds 96 reactions and 12 genes.
The model file names no subsystems; reactions are grouped by the subsystem or pathway that their identifiers have in BiGG, VMH, KEGG or MetaCyc, so a group may be only a fragment of its pathway.

1. 14-methyl-hexa-decanoyl-ACP[acyl-carrier-protein] transferase (AIHPDCOATA), EC 2.3.1.180
   14-methyl-hexa-decanoyl-ACP + CoA ⇌ acyl carrier protein + fa12coa,Anteiso-C17:0 CoA Anteisoheptadecanoyl-CoA  (cytoplasm)
   Genes: HMPREF9126_RS05585
   MetaNetX MNXR53361

2. 2-methylbutanoyl-CoA[acyl-carrier-protein] transferase (2MBCOATA), EC 2.3.1.180
   2-methylbutanoyl-CoA(4-) + acyl carrier protein ⇌ 2-methylbutanoyl-ACP,2-methylbutyryl-ACP + CoA  (cytoplasm)
   Genes: HMPREF9126_RS05585
   MetaNetX MNXR53357

3. 12-methyl-tetra-decanoyl-ACP[acyl-carrier-protein] transferase (AIPDCOATA), EC 2.3.1.180
   12-methyl-tetra-decanoyl-ACP + CoA ⇌ acyl carrier protein + fa4coa,Anteiso-C15:0 CoA Anteisopentadecanoyl-CoA  (cytoplasm)
   Genes: HMPREF9126_RS05585
   MetaNetX MNXR53360

4. 2-methylpropionyl-CoA[acyl-carrier-protein] transferase (IBCOATA), EC 2.3.1.180
   acyl carrier protein + isobutyryl-CoA(4-) ⇌ 2-methylpropionyl-ACP,isobutyryl-ACP + CoA  (cytoplasm)
   Genes: HMPREF9126_RS05585
   MetaNetX MNXR53359

5. 14-methyl-pentadecanoyl-ACP[acyl-carrier-protein] transferase (IHDCOATA), EC 2.3.1.180
   14-methyl-pentadecanoyl-ACP + CoA ⇌ acyl carrier protein + fa6coa,Iso-C16:0 CoA Isohexadecanoyl-CoA  (cytoplasm)
   Genes: HMPREF9126_RS05585
   MetaNetX MNXR53365

6. 15-methyl-hexa-decanoyl-ACP[acyl-carrier-protein] transferase (IHPDCOATA), EC 2.3.1.180
   15-methyl-hexa-decanoyl-ACP + CoA ⇌ acyl carrier protein + fa11coa, Iso-C17:0 CoA Isoheptadecanoyl-CoA  (cytoplasm)
   Genes: HMPREF9126_RS05585
   MetaNetX MNXR53363

7. 13-methyl-tetra-decanoyl-ACP[acyl-carrier-protein] transferase (IPDCOATA), EC 2.3.1.180
   13-methyl-tetra-decanoyl-ACP + CoA ⇌ acyl carrier protein + fa3coa,Iso-C15:0 CoA Isopentadecanoyl-CoA  (cytoplasm)
   Genes: HMPREF9126_RS05585
   MetaNetX MNXR53362

8. 12-methyl-tridecanoyl-ACP[acyl-carrier-protein] transferase (ITDCOATA), EC 2.3.1.180
   12-methyl-tridecanoyl-ACP + CoA ⇌ acyl carrier protein + fa1coa,Iso-C14:0 CoA Isotetradecanoyl-CoA  (cytoplasm)
   Genes: HMPREF9126_RS05585
   MetaNetX MNXR53364

9. 3-methylbutanoyl-CoA[acyl-carrier-protein] transferase (IVCOATA), EC 2.3.1.180
   acyl carrier protein + Isovaleryl-CoA ⇌ 3-methylbutanoyl-ACP,isovaleryl-ACP + CoA  (cytoplasm)
   Genes: HMPREF9126_RS05585
   MetaNetX MNXR53358

10. hexadecanoyl-ACP[acyl-carrier-protein] transferase (PMTCOATA), EC 2.3.1.180
   CoA + Palmitoyl-ACP (n-C16:0ACP) ⇌ acyl carrier protein + Palmitoyl-CoA (n-C16:0CoA)  (cytoplasm)
   Genes: HMPREF9126_RS05585
   MetaNetX MNXR78083

11. stearyl-ACP[acyl-carrier-protein] transferase (STCOATA), EC 2.3.1.180
   CoA + Octadecanoyl-ACP (n-C18:0ACP) ⇌ acyl carrier protein + Stearoyl-CoA (n-C18:0CoA)  (cytoplasm)
   Genes: HMPREF9126_RS05585
   MetaNetX MNXR53368

12. tetradecanoyl-ACP[acyl-carrier-protein] transferase (TDCOATA), EC 2.3.1.180
   CoA + Myristoyl-ACP (n-C14:0ACP) ⇌ acyl carrier protein + Tetradecanoyl-CoA (n-C14:0CoA)  (cytoplasm)
   Genes: HMPREF9126_RS05585
   MetaNetX MNXR53366

13. myristoyl-1-acylglycerol-3-phosphate O-acyltransferase (ACOAAGPAT140), EC 2.3.1.51
   1-tetradecanoyl-sn-glycerol 3-phosphate + Tetradecanoyl-CoA (n-C14:0CoA) → CoA + 1,2-ditetradecanoyl-sn-glycerol 3-phosphate  (cytoplasm)
   Genes: HMPREF9126_RS02315
   MetaNetX MNXR94333

14. CDP-diacylglycerol synthetase (n-C14:0) (DASYN140), EC 2.7.7.41
   CTP + H+ + 1,2-ditetradecanoyl-sn-glycerol 3-phosphate → CDP-1,2-ditetradecanoylglycerol + Diphosphate  (cytoplasm)
   Genes: HMPREF9126_RS02260
   MetaNetX MNXR82152

15. Phosphatidylglycerol synthase (n-C14:0) (PGSA140), EC 2.7.8.5
   CDP-1,2-ditetradecanoylglycerol + Glycerol 3-phosphate → CMP + H+ + Phosphatidylglycerophosphate (ditetradecanoyl, n-C14:0)  (cytoplasm)
   Genes: HMPREF9126_RS01245
   MetaNetX MNXR69693

16. stearoyl-1-acylglycerol-3-phosphate O-acyltransferase (ACOAAGPAT180), EC 2.3.1.51
   1-octadecanoyl-sn-glycerol 3-phosphate + Stearoyl-CoA (n-C18:0CoA) → CoA + 1,2-dioctadecanoyl-sn-glycerol 3-phosphate  (cytoplasm)
   Genes: HMPREF9126_RS02315
   MetaNetX MNXR94334

17. CDP-diacylglycerol synthetase (n-C18:0) (DASYN180), EC 2.7.7.41
   CTP + H+ + 1,2-dioctadecanoyl-sn-glycerol 3-phosphate → CDP-1,2-dioctadecanoylglycerol + Diphosphate  (cytoplasm)
   Genes: HMPREF9126_RS02260
   MetaNetX MNXR82154

18. Phosphatidylglycerol synthase (n-C18:0) (PGSA180), EC 2.7.8.5
   CDP-1,2-dioctadecanoylglycerol + Glycerol 3-phosphate → CMP + H+ + Phosphatidylglycerophosphate (dioctadecanoyl, n-C18:0)  (cytoplasm)
   Genes: HMPREF9126_RS01245
   MetaNetX MNXR69698

19. phosphatidylglycerol phosphate phosphatase (n-C18:0) (PGPP180), EC 3.1.3.27
   H2O + Phosphatidylglycerophosphate (dioctadecanoyl, n-C18:0) → Phosphatidylglycerol (dioctadecanoyl, n-C18:0) + phosphate  (cytoplasm)
   MetaNetX MNXR69686

20. stearoyl-cardiolipin synthase (CLPNS180), EC 2.7.8.-
   2 Phosphatidylglycerol (dioctadecanoyl, n-C18:0) ⇌ cardiolipin (tetraoctadecanoyl, n-C18:0) + Glycerol  (cytoplasm)
   MetaNetX MNXR80555

21. anteisoheptadecanoyl-cardiolipin synthase (CLPNSAI17), EC 2.7.8.-
   2 Phosphatidylglycerol (14-methyl-hexadecanoyl, anteiso-C17) ⇌ cardiolipin (14-methyl-hexadecanoyl, anteiso-C17) + Glycerol  (cytoplasm)
   MetaNetX MNXR80557

22. isoheptadecanoyl-cardiolipin synthase (CLPNSI17), EC 2.7.8.-
   2 Phosphatidylglycerol (15-methyl-hexadecanoyl, iso-C17) ⇌ cardiolipin (15-methyl-hexadecanoyl, iso-C17) + Glycerol  (cytoplasm)
   MetaNetX MNXR80556

23. Phosphatidylserine syntase (n-C18:0) (PSSA180), EC 2.7.8.8
   CDP-1,2-dioctadecanoylglycerol + L-serine → CMP + H+ + phosphatidylserine (dioctadecanoyl, n-C18:0)  (cytoplasm)
   MetaNetX MNXR69817

24. Phosphatidylserine decarboxylase (n-C18:0) (PSD180), EC 4.1.1.65
   H+ + phosphatidylserine (dioctadecanoyl, n-C18:0) → CO2 + phosphatidylethanolamine (dioctadecanoyl, n-C18:0)  (cytoplasm)
   MetaNetX MNXR69806

25. palmitoyl-1-acylglycerol-3-phosphate O-acyltransferase (ACOAAGPAT160), EC 2.3.1.51
   1-hexadecanoyl-sn-glycerol 3-phosphate + Palmitoyl-CoA (n-C16:0CoA) → CoA + 1,2-dihexadecanoyl-sn-glycerol 3-phosphate  (cytoplasm)
   Genes: HMPREF9126_RS02315
   MetaNetX MNXR94332

26. CDP-diacylglycerol synthetase (n-C16:0) (DASYN160), EC 2.7.7.41
   CTP + H+ + 1,2-dihexadecanoyl-sn-glycerol 3-phosphate → CDP-1,2-dihexadecanoylglycerol + Diphosphate  (cytoplasm)
   Genes: HMPREF9126_RS02260
   MetaNetX MNXR82153

27. Phosphatidylglycerol synthase (n-C16:0) (PGSA160), EC 2.7.8.5
   CDP-1,2-dihexadecanoylglycerol + Glycerol 3-phosphate → CMP + H+ + Phosphatidylglycerophosphate (dihexadecanoyl, n-C16:0)  (cytoplasm)
   Genes: HMPREF9126_RS01245
   MetaNetX MNXR69695

28. isotetradecanoyl-1-acylglycerol-3-phosphate O-acyltransferase (ACOAAGPATI14), EC 2.3.1.51
   1-isotetradecanoyl-sn-glycerol 3-phosphate (12-methyl-tridecanoyl, iso-C14) + fa1coa,Iso-C14:0 CoA Isotetradecanoyl-CoA → CoA + H+ + 1,2-diisotetradecanoyl-sn-glycerol 3-phosphate (12-methyl-tridecanoyl, iso-C14)  (cytoplasm)
   Genes: HMPREF9126_RS02315
   MetaNetX MNXR28673

29. isotetradecanoyl-phosphatidate cytidylyltransferase (DASYNI14), EC 2.7.7.41
   CTP + H+ + 1,2-diisotetradecanoyl-sn-glycerol 3-phosphate (12-methyl-tridecanoyl, iso-C14) → CDP-1,2-diisotetradecanoylglycerol (12-methyl-tridecanoyl, iso-C14) + Diphosphate  (cytoplasm)
   Genes: HMPREF9126_RS02260
   MetaNetX MNXR80503

30. isotetradecanoyl-CDPdiacylglycerolsn-glycerol-3-phosphate 3-phosphatidyltransferase (PGSAI14), EC 2.7.8.5
   CDP-1,2-diisotetradecanoylglycerol (12-methyl-tridecanoyl, iso-C14) + Glycerol 3-phosphate → CMP + H+ + Phosphatidylglycerophosphate (12-methyltridecanoyl, iso-C14)  (cytoplasm)
   Genes: HMPREF9126_RS01245
   MetaNetX MNXR28718

31. isotetradecanoyl-glycerol-3-phosphate O-acyltransferase (G3PATI14), EC 2.3.1.15
   Glycerol 3-phosphate + H+ + fa1coa,Iso-C14:0 CoA Isotetradecanoyl-CoA → 1-isotetradecanoyl-sn-glycerol 3-phosphate (12-methyl-tridecanoyl, iso-C14) + CoA  (cytoplasm)
   Genes: unknown gene and HMPREF9126_RS04060
   MetaNetX MNXR28664

32. isopentadecanoyl-1-acylglycerol-3-phosphate O-acyltransferase (ACOAAGPATI15), EC 2.3.1.51
   1-isopentadecanoyl-sn-glycerol 3-phosphate (13-methyl-tetradecanoyl, iso-C15) + fa3coa,Iso-C15:0 CoA Isopentadecanoyl-CoA → CoA + H+ + 1,2-diisopentadecanoyl-sn-glycerol 3-phosphate (13-methyl-tetradecanoyl, iso-C15)  (cytoplasm)
   Genes: HMPREF9126_RS02315
   MetaNetX MNXR28674

33. isopentadecanoyl-phosphatidate cytidylyltransferase (DASYNI15), EC 2.7.7.41
   CTP + H+ + 1,2-diisopentadecanoyl-sn-glycerol 3-phosphate (13-methyl-tetradecanoyl, iso-C15) → CDP-1,2-diisopentadecanoylglycerol (13-methyl-tetradecanoyl, iso-C15) + Diphosphate  (cytoplasm)
   Genes: HMPREF9126_RS02260
   MetaNetX MNXR80504

34. isopentadecanoyl-CDPdiacylglycerolsn-glycerol-3-phosphate 3-phosphatidyltransferase (PGSAI15), EC 2.7.8.5
   CDP-1,2-diisopentadecanoylglycerol (13-methyl-tetradecanoyl, iso-C15) + Glycerol 3-phosphate → CMP + H+ + Phosphatidylglycerophosphate (13-methyltetradecanoyl, iso-C15)  (cytoplasm)
   Genes: HMPREF9126_RS01245
   MetaNetX MNXR28719

35. isopentadecanoyl-glycerol-3-phosphate O-acyltransferase (G3PATI15), EC 2.3.1.15
   Glycerol 3-phosphate + H+ + fa3coa,Iso-C15:0 CoA Isopentadecanoyl-CoA → 1-isopentadecanoyl-sn-glycerol 3-phosphate (13-methyl-tetradecanoyl, iso-C15) + CoA  (cytoplasm)
   Genes: HMPREF9126_RS04060 and unknown gene
   MetaNetX MNXR28665

36. isoheptadecanoyl-1-acylglycerol-3-phosphate O-acyltransferase (ACOAAGPATI17), EC 2.3.1.51
   1-isoheptadecanoyl-sn-glycerol 3-phosphate (15-methyl-hexadecanoyl, iso-C17) + fa11coa, Iso-C17:0 CoA Isoheptadecanoyl-CoA → CoA + 1,2-diisoheptadecanoyl-sn-glycerol 3-phosphate (15-methyl-hexadecanoyl, iso-C17)  (cytoplasm)
   Genes: HMPREF9126_RS02315
   MetaNetX MNXR28672

37. isoheptadecanoyl-phosphatidate cytidylyltransferase (DASYNI17), EC 2.7.7.41
   CTP + H+ + 1,2-diisoheptadecanoyl-sn-glycerol 3-phosphate (15-methyl-hexadecanoyl, iso-C17) → CDP-1,2-diisoheptadecanoylglycerol (15-methyl-hexadecanoyl, iso-C17) + Diphosphate  (cytoplasm)
   Genes: HMPREF9126_RS02260
   MetaNetX MNXR80501

38. isoheptadecanoyl-CDPdiacylglycerolsn-glycerol-3-phosphate 3-phosphatidyltransferase (PGSAI17), EC 2.7.8.5
   CDP-1,2-diisoheptadecanoylglycerol (15-methyl-hexadecanoyl, iso-C17) + Glycerol 3-phosphate → CMP + H+ + Phosphatidylglycerophosphate (15-methyl-hexadecanoyl, iso-C17)  (cytoplasm)
   Genes: HMPREF9126_RS01245
   MetaNetX MNXR28716

39. isoheptadecanoyl-Phosphatidylglycerophosphate phosphohydrolase (PGPPI17), EC 3.1.3.27
   H2O + Phosphatidylglycerophosphate (15-methyl-hexadecanoyl, iso-C17) → Phosphatidylglycerol (15-methyl-hexadecanoyl, iso-C17) + phosphate  (cytoplasm)
   MetaNetX MNXR28722

40. isoheptadecanoyl-CDPdiacylglycerol-serine O-phosphatidyltransferase (PSSAI17), EC 2.7.8.8
   CDP-1,2-diisoheptadecanoylglycerol (15-methyl-hexadecanoyl, iso-C17) + L-serine → CMP + H+ + Phosphatidylserine (15-methyl-hexadecanoyl, iso-C17)  (cytoplasm)
   MetaNetX MNXR28683

41. isoheptadecanoyl-phosphatidylserine decarboxylase (PSDI17), EC 4.1.1.65
   H+ + Phosphatidylserine (15-methyl-hexadecanoyl, iso-C17) → CO2 + Phosphatidylethanolamine (15-methyl-hexadecanoyl, iso-C17)  (cytoplasm)
   MetaNetX MNXR28689

42. isoheptadecanoyl-glycerol-3-phosphate O-acyltransferase (G3PATI17), EC 2.3.1.15
   Glycerol 3-phosphate + fa11coa, Iso-C17:0 CoA Isoheptadecanoyl-CoA → 1-isoheptadecanoyl-sn-glycerol 3-phosphate (15-methyl-hexadecanoyl, iso-C17) + CoA  (cytoplasm)
   Genes: HMPREF9126_RS04060 and unknown gene
   MetaNetX MNXR28662

43. isohexadecanoyl-1-acylglycerol-3-phosphate O-acyltransferase (ACOAAGPATI16), EC 2.3.1.51
   1-isohexadecanoyl-sn-glycerol 3-phosphate (14-methyl-pentadecanoyl, iso-C16) + fa6coa,Iso-C16:0 CoA Isohexadecanoyl-CoA → CoA + H+ + 1,2-diisohexadecanoyl-sn-glycerol 3-phosphate (14-methyl-pentadecanoyl, iso-C16)  (cytoplasm)
   Genes: HMPREF9126_RS02315
   MetaNetX MNXR28676

44. isohexadecanoyl-phosphatidate cytidylyltransferase (DASYNI16), EC 2.7.7.41
   CTP + H+ + 1,2-diisohexadecanoyl-sn-glycerol 3-phosphate (14-methyl-pentadecanoyl, iso-C16) → CDP-1,2-diisohexadecanoylglycerol (14-methyl-pentadecanoyl, iso-C16) + Diphosphate  (cytoplasm)
   Genes: HMPREF9126_RS02260
   MetaNetX MNXR80506

45. isohexadecanoyl-CDPdiacylglycerolsn-glycerol-3-phosphate 3-phosphatidyltransferase (PGSAI16), EC 2.7.8.5
   CDP-1,2-diisohexadecanoylglycerol (14-methyl-pentadecanoyl, iso-C16) + Glycerol 3-phosphate → CMP + H+ + Phosphatidylglycerophosphate (14-methylpentadecanoyl, iso-C16)  (cytoplasm)
   Genes: HMPREF9126_RS01245
   MetaNetX MNXR28721

46. isohexadecanoyl-glycerol-3-phosphate O-acyltransferase (G3PATI16), EC 2.3.1.15
   Glycerol 3-phosphate + H+ + fa6coa,Iso-C16:0 CoA Isohexadecanoyl-CoA → 1-isohexadecanoyl-sn-glycerol 3-phosphate (14-methyl-pentadecanoyl, iso-C16) + CoA  (cytoplasm)
   Genes: HMPREF9126_RS04060 and unknown gene
   MetaNetX MNXR28667

47. anteisopentadecanoyl-1-acylglycerol-3-phosphate O-acyltransferase (ACOAAGPATAI15), EC 2.3.1.51
   1-anteisopentadecanoyl-sn-glycerol 3-phosphate (12-methyl-tetradecanoyl, anteiso-C15) + fa4coa,Anteiso-C15:0 CoA Anteisopentadecanoyl-CoA → CoA + H+ + 1,2-dianteisopentadecanoyl-sn-glycerol 3-phosphate (12-methyl-tetradecanoyl, anteiso-C15)  (cytoplasm)
   Genes: HMPREF9126_RS02315
   MetaNetX MNXR28675

48. anteisopentadecanoyl-phosphatidate cytidylyltransferase (DASYNAI15), EC 2.7.7.41
   CTP + H+ + 1,2-dianteisopentadecanoyl-sn-glycerol 3-phosphate (12-methyl-tetradecanoyl, anteiso-C15) → CDP-1,2-dianteisopentadecanoylglycerol (12-methyl-tetradecanoyl, anteiso-C15) + Diphosphate  (cytoplasm)
   Genes: HMPREF9126_RS02260
   MetaNetX MNXR80505

49. anteisopentadecanoyl-CDPdiacylglycerolsn-glycerol-3-phosphate 3-phosphatidyltransferase (PGSAAI15), EC 2.7.8.5
   CDP-1,2-dianteisopentadecanoylglycerol (12-methyl-tetradecanoyl, anteiso-C15) + Glycerol 3-phosphate → CMP + H+ + Phosphatidylglycerophosphate (12-methyl-tetradecanoyl, anteiso-C15)  (cytoplasm)
   Genes: HMPREF9126_RS01245
   MetaNetX MNXR28720

50. anteisopentadecanoyl-glycerol-3-phosphate O-acyltransferase (G3PATAI15), EC 2.3.1.15
   fa4coa,Anteiso-C15:0 CoA Anteisopentadecanoyl-CoA + Glycerol 3-phosphate + H+ → 1-anteisopentadecanoyl-sn-glycerol 3-phosphate (12-methyl-tetradecanoyl, anteiso-C15) + CoA  (cytoplasm)
   Genes: HMPREF9126_RS04060 and unknown gene
   MetaNetX MNXR28666

51. anteisoheptadecanoyl-1-acylglycerol-3-phosphate O-acyltransferase (ACOAAGPATAI17), EC 2.3.1.51
   1-anteisoheptadecanoyl-sn-glycerol 3-phosphate (14-methyl-hexadecanoyl, anteiso-C17) + fa12coa,Anteiso-C17:0 CoA Anteisoheptadecanoyl-CoA → CoA + 1,2-dianteisoheptadecanoyl-sn-glycerol 3-phosphate (14-methyl-hexadecanoyl, anteiso-C17)  (cytoplasm)
   Genes: HMPREF9126_RS02315
   MetaNetX MNXR28671

52. anteisoheptadecanoyl-phosphatidate cytidylyltransferase (DASYNAI17), EC 2.7.7.41
   CTP + H+ + 1,2-dianteisoheptadecanoyl-sn-glycerol 3-phosphate (14-methyl-hexadecanoyl, anteiso-C17) → CDP-1,2-dianteisoheptadecanoylglycerol (14-methyl-hexadecanoyl, anteiso-C17) + Diphosphate  (cytoplasm)
   Genes: HMPREF9126_RS02260
   MetaNetX MNXR80502

53. anteisoheptadecanoyl-CDPdiacylglycerolsn-glycerol-3-phosphate 3-phosphatidyltransferase (PGSAAI17), EC 2.7.8.5
   CDP-1,2-dianteisoheptadecanoylglycerol (14-methyl-hexadecanoyl, anteiso-C17) + Glycerol 3-phosphate → CMP + H+ + Phosphatidylglycerophosphate (14-methyl-hexadecanoyl, anteiso-C17)  (cytoplasm)
   Genes: HMPREF9126_RS01245
   MetaNetX MNXR28717

54. anteisoheptadecanoyl-Phosphatidylglycerophosphate phosphohydrolase (PGPPAI17), EC 3.1.3.27
   H2O + Phosphatidylglycerophosphate (14-methyl-hexadecanoyl, anteiso-C17) → Phosphatidylglycerol (14-methyl-hexadecanoyl, anteiso-C17) + phosphate  (cytoplasm)
   MetaNetX MNXR28723

55. anteisoheptadecanoyl-CDPdiacylglycerol-serine O-phosphatidyltransferase (PSSAAI17), EC 2.7.8.8
   CDP-1,2-dianteisoheptadecanoylglycerol (14-methyl-hexadecanoyl, anteiso-C17) + L-serine → CMP + H+ + Phosphatidylserine (14-methyl-hexadecanoyl, anteiso-C17)  (cytoplasm)
   MetaNetX MNXR28684

56. anteisoheptadecanoyl-phosphatidylserine decarboxylase (PSDAI17), EC 4.1.1.65
   H+ + Phosphatidylserine (14-methyl-hexadecanoyl, anteiso-C17) → CO2 + Phosphatidylethanolamine (14-methyl-hexadecanoyl, anteiso-C17)  (cytoplasm)
   MetaNetX MNXR28690

57. anteisoheptadecanoyl-glycerol-3-phosphate O-acyltransferase (G3PATAI17), EC 2.3.1.15
   fa12coa,Anteiso-C17:0 CoA Anteisoheptadecanoyl-CoA + Glycerol 3-phosphate → 1-anteisoheptadecanoyl-sn-glycerol 3-phosphate (14-methyl-hexadecanoyl, anteiso-C17) + CoA  (cytoplasm)
   Genes: HMPREF9126_RS04060 and unknown gene
   MetaNetX MNXR28663

58. diacylglycerol kinase (n-C12:0) (DAGK120), EC 2.7.1.107
   1,2-Diacyl-sn-glycerol (didodecanoyl, n-C12:0) + ATP → ADP + H+ + 1,2-didodecanoyl-sn-glycerol 3-phosphate  (cytoplasm)
   Genes: HMPREF9126_RS01510
   MetaNetX MNXR94179

59. CDP-diacylglycerol synthetase (n-C12:0) (DASYN120), EC 2.7.7.41
   CTP + H+ + 1,2-didodecanoyl-sn-glycerol 3-phosphate → CDP-1,2-didodecanoylglycerol + Diphosphate  (cytoplasm)
   Genes: HMPREF9126_RS02260
   MetaNetX MNXR68647

60. Phosphatidylglycerol synthase (n-C12:0) (PGSA120), EC 2.7.8.5
   CDP-1,2-didodecanoylglycerol + Glycerol 3-phosphate → CMP + H+ + Phosphatidylglycerophosphate (didodecanoyl, n-C12:0)  (cytoplasm)
   Genes: HMPREF9126_RS01245
   MetaNetX MNXR69692

61. diacylglycerol kinase (n-C14:0) (DAGK140), EC 2.7.1.107
   1,2-Diacyl-sn-glycerol (ditetradecanoyl, n-C14:0) + ATP → ADP + H+ + 1,2-ditetradecanoyl-sn-glycerol 3-phosphate  (cytoplasm)
   Genes: HMPREF9126_RS01510
   MetaNetX MNXR94180

62. diacylglycerol kinase (n-C14:1) (DAGK141), EC 2.7.1.107
   1,2-Diacyl-sn-glycerol (ditetradec-7-enoyl, n-C14:1) + ATP → ADP + H+ + 1,2-ditetradec-7-enoyl-sn-glycerol 3-phosphate  (cytoplasm)
   Genes: HMPREF9126_RS01510
   MetaNetX MNXR94181

63. CDP-diacylglycerol synthetase (n-C14:1) (DASYN141), EC 2.7.7.41
   CTP + H+ + 1,2-ditetradec-7-enoyl-sn-glycerol 3-phosphate → CDP-1,2-ditetradec-7-enoylglycerol + Diphosphate  (cytoplasm)
   Genes: HMPREF9126_RS02260
   MetaNetX MNXR68649

64. Phosphatidylglycerol synthase (n-C14:1) (PGSA141), EC 2.7.8.5
   CDP-1,2-ditetradec-7-enoylglycerol + Glycerol 3-phosphate → CMP + H+ + Phosphatidylglycerophosphate (ditetradec-7-enoyl, n-C14:1)  (cytoplasm)
   Genes: HMPREF9126_RS01245
   MetaNetX MNXR69694

65. diacylglycerol kinase (n-C16:0) (DAGK160), EC 2.7.1.107
   1,2-Diacyl-sn-glycerol (dihexadecanoyl, n-C16:0) + ATP → ADP + H+ + 1,2-dihexadecanoyl-sn-glycerol 3-phosphate  (cytoplasm)
   Genes: HMPREF9126_RS01510
   MetaNetX MNXR82117

66. diacylglycerol kinase (n-C16:1) (DAGK161), EC 2.7.1.107
   1,2-Diacyl-sn-glycerol (dihexadec-9-enoyl, n-C16:1) + ATP → ADP + H+ + 1,2-dihexadec-9-enoyl-sn-glycerol 3-phosphate  (cytoplasm)
   Genes: HMPREF9126_RS01510
   MetaNetX MNXR94182

67. CDP-diacylglycerol synthetase (n-C16:1) (DASYN161), EC 2.7.7.41
   CTP + H+ + 1,2-dihexadec-9-enoyl-sn-glycerol 3-phosphate → CDP-1,2-dihexadec-9-enoylglycerol + Diphosphate  (cytoplasm)
   Genes: HMPREF9126_RS02260
   MetaNetX MNXR68652

68. Phosphatidylglycerol synthase (n-C16:1) (PGSA161), EC 2.7.8.5
   CDP-1,2-dihexadec-9-enoylglycerol + Glycerol 3-phosphate → CMP + H+ + Phosphatidylglycerophosphate (dihexadec-9-enoyl, n-C16:1)  (cytoplasm)
   Genes: HMPREF9126_RS01245
   MetaNetX MNXR69697

69. diacylglycerol kinase (n-C18:0) (DAGK180), EC 2.7.1.107
   1,2-Diacyl-sn-glycerol (dioctadecanoyl, n-C18:0) + ATP → ADP + H+ + 1,2-dioctadecanoyl-sn-glycerol 3-phosphate  (cytoplasm)
   Genes: HMPREF9126_RS01510
   MetaNetX MNXR94183

70. diacylglycerol kinase (n-C18:1) (DAGK181), EC 2.7.1.107
   1,2-Diacyl-sn-glycerol (dioctadec-11-enoyl, n-C18:1) + ATP → ADP + H+ + 1,2-dioctadec-11-enoyl-sn-glycerol 3-phosphate  (cytoplasm)
   Genes: HMPREF9126_RS01510
   MetaNetX MNXR94184

71. CDP-diacylglycerol synthetase (n-C18:1) (DASYN181), EC 2.7.7.41
   CTP + H+ + 1,2-dioctadec-11-enoyl-sn-glycerol 3-phosphate → CDP-1,2-dioctadec-11-enoylglycerol + Diphosphate  (cytoplasm)
   Genes: HMPREF9126_RS02260
   MetaNetX MNXR68654

72. Phosphatidylglycerol synthase (n-C18:1) (PGSA181), EC 2.7.8.5
   CDP-1,2-dioctadec-11-enoylglycerol + Glycerol 3-phosphate → CMP + H+ + Phosphatidylglycerophosphate (dioctadec-11-enoyl, n-C18:1)  (cytoplasm)
   Genes: HMPREF9126_RS01245
   MetaNetX MNXR69699

73. Glycerophosphodiester Phosphodiesterase (Glycerophosphocholine) (GPDDA1), EC 3.1.4.2, 3.1.4.46
   sn-Glycero-3-phosphocholine + H2O → Choline + Glycerol 3-phosphate + H+  (cytoplasm)
   Genes: HMPREF9126_RS01610 or HMPREF9126_RS01615 or HMPREF9126_RS01620 or HMPREF9126_RS07040 or HMPREF9126_RS02905
   Rhea 16064; KEGG R01030; MetaNetX MNXR100410

74. glycerol-3-phosphate acyltransferase (C12:0) (G3PAT120), EC 2.3.1.15
   Dodecanoyl-ACP (n-C12:0ACP) + Glycerol 3-phosphate → 1-acyl-sn-glycerol 3-phosphate(2-) + acyl carrier protein  (cytoplasm)
   Genes: unknown gene and HMPREF9126_RS04060
   MetaNetX MNXR55513

75. 1-tetradecanoyl-sn-glycerol 3-phosphate O-acyltransferase (n-C12:0) (AGPAT120), EC 2.3.1.51
   1-acyl-sn-glycerol 3-phosphate(2-) + Dodecanoyl-ACP (n-C12:0ACP) → acyl carrier protein + 1,2-didodecanoyl-sn-glycerol 3-phosphate  (cytoplasm)
   Genes: HMPREF9126_RS02315
   MetaNetX MNXR68311

76. glycerol-3-phosphate acyltransferase (C14:0) (G3PAT140), EC 2.3.1.15
   Glycerol 3-phosphate + Myristoyl-ACP (n-C14:0ACP) → 1-tetradecanoyl-sn-glycerol 3-phosphate + acyl carrier protein  (cytoplasm)
   Genes: HMPREF9126_RS04060 and unknown gene
   MetaNetX MNXR69065

77. 1-tetradecanoyl-sn-glycerol 3-phosphate O-acyltransferase (n-C14:0) (AGPAT140), EC 2.3.1.51
   1-tetradecanoyl-sn-glycerol 3-phosphate + Myristoyl-ACP (n-C14:0ACP) → acyl carrier protein + 1,2-ditetradecanoyl-sn-glycerol 3-phosphate  (cytoplasm)
   Genes: HMPREF9126_RS02315
   MetaNetX MNXR81582

78. glycerol-3-phosphate acyltransferase (C14:1) (G3PAT141), EC 2.3.1.15
   Glycerol 3-phosphate + cis-tetradec-7-enoyl-[acyl-carrier protein] (n-C14:1) → 1-tetradec-7-enoyl-sn-glycerol 3-phosphate + acyl carrier protein  (cytoplasm)
   Genes: unknown gene and HMPREF9126_RS04060
   MetaNetX MNXR69066

79. 1-tetradec-7-enoyl-sn-glycerol 3-phosphate O-acyltransferase (n-C14:1) (AGPAT141), EC 2.3.1.51
   1-tetradec-7-enoyl-sn-glycerol 3-phosphate + cis-tetradec-7-enoyl-[acyl-carrier protein] (n-C14:1) → acyl carrier protein + 1,2-ditetradec-7-enoyl-sn-glycerol 3-phosphate  (cytoplasm)
   Genes: HMPREF9126_RS02315
   MetaNetX MNXR68313

80. glycerol-3-phosphate acyltransferase (C16:0) (G3PAT160), EC 2.3.1.15
   Glycerol 3-phosphate + Palmitoyl-ACP (n-C16:0ACP) → 1-hexadecanoyl-sn-glycerol 3-phosphate + acyl carrier protein  (cytoplasm)
   Genes: unknown gene and HMPREF9126_RS04060
   MetaNetX MNXR69067

81. 1-hexadecanoyl-sn-glycerol 3-phosphate O-acyltransferase (n-C16:0) (AGPAT160), EC 2.3.1.51
   1-hexadecanoyl-sn-glycerol 3-phosphate + Palmitoyl-ACP (n-C16:0ACP) → acyl carrier protein + 1,2-dihexadecanoyl-sn-glycerol 3-phosphate  (cytoplasm)
   Genes: HMPREF9126_RS02315
   MetaNetX MNXR81583

82. glycerol-3-phosphate acyltransferase (C16:1) (G3PAT161), EC 2.3.1.15
   Glycerol 3-phosphate + cis-hexadec-9-enoyl-[acyl-carrier protein] (n-C16:1) → 1-hexadec-9-enoyl-sn-glycerol 3-phosphate + acyl carrier protein  (cytoplasm)
   Genes: HMPREF9126_RS04060 and unknown gene
   MetaNetX MNXR82925

83. 1-hexadec-7-enoyl-sn-glycerol 3-phosphate O-acyltransferase (n-C16:1) (AGPAT161), EC 2.3.1.51
   1-hexadec-9-enoyl-sn-glycerol 3-phosphate + cis-hexadec-9-enoyl-[acyl-carrier protein] (n-C16:1) → acyl carrier protein + 1,2-dihexadec-9-enoyl-sn-glycerol 3-phosphate  (cytoplasm)
   Genes: HMPREF9126_RS02315
   MetaNetX MNXR81585

84. glycerol-3-phosphate acyltransferase (C18:0) (G3PAT180), EC 2.3.1.15
   Glycerol 3-phosphate + Octadecanoyl-ACP (n-C18:0ACP) → 1-octadecanoyl-sn-glycerol 3-phosphate + acyl carrier protein  (cytoplasm)
   Genes: unknown gene and HMPREF9126_RS04060
   MetaNetX MNXR82926

85. 1-octadecanoyl-sn-glycerol 3-phosphate O-acyltransferase (n-C18:0) (AGPAT180), EC 2.3.1.51
   1-octadecanoyl-sn-glycerol 3-phosphate + Octadecanoyl-ACP (n-C18:0ACP) → acyl carrier protein + 1,2-dioctadecanoyl-sn-glycerol 3-phosphate  (cytoplasm)
   Genes: HMPREF9126_RS02315
   MetaNetX MNXR81586

86. glycerol-3-phosphate acyltransferase (C18:1) (G3PAT181), EC 2.3.1.15
   Glycerol 3-phosphate + cis-octadec-11-enoyl-[acyl-carrier protein] (n-C18:1) → 1-octadec-11-enoyl-sn-glycerol 3-phosphate + acyl carrier protein  (cytoplasm)
   Genes: unknown gene and HMPREF9126_RS04060
   MetaNetX MNXR82928

87. 1-octadec-7-enoyl-sn-glycerol 3-phosphate O-acyltransferase (n-C18:1) (AGPAT181), EC 2.3.1.51
   1-octadec-11-enoyl-sn-glycerol 3-phosphate + cis-octadec-11-enoyl-[acyl-carrier protein] (n-C18:1) → acyl carrier protein + 1,2-dioctadec-11-enoyl-sn-glycerol 3-phosphate  (cytoplasm)
   Genes: HMPREF9126_RS02315
   MetaNetX MNXR81588

88. Glycerol-3-Phosphate Dehydrogenase (NAD) (G3PD1), EC 1.1.1.94
   Glycerol 3-phosphate + NAD+ ⇌ Dihydroxyacetone phosphate + H+ + NADH  (cytoplasm)
   Genes: HMPREF9126_RS06955
   MetaNetX MNXR2438

89. Glycerophosphodiester phosphodiesterase (Glycerophosphoethanolamine) (GPDDA2), EC 3.1.4.46
   sn-Glycero-3-phosphoethanolamine + H2O → Ethanolamine + Glycerol 3-phosphate + H+  (cytoplasm)
   Genes: HMPREF9126_RS07040 or HMPREF9126_RS01620 or HMPREF9126_RS01610 or HMPREF9126_RS01615 or HMPREF9126_RS02905
   MetaNetX MNXR2803

90. Glycerophosphodiester phosphodiesterase (Glycerophosphoglycerol) (GPDDA4), EC 3.1.4.46
   Glycerophosphoglycerol + H2O → Glycerol 3-phosphate + Glycerol + H+  (cytoplasm)
   Genes: HMPREF9126_RS02905 or HMPREF9126_RS07040 or HMPREF9126_RS01620 or HMPREF9126_RS01610 or HMPREF9126_RS01615
   MetaNetX MNXR69183

91. anteisoheptadecanoyl-Diacylglycerol kinase (IAHDGK), EC 2.7.1.107
   1,2-Dianteisoheptadecanoyl-sn-glycerol + ATP → ADP + H+ + 1,2-dianteisoheptadecanoyl-sn-glycerol 3-phosphate (14-methyl-hexadecanoyl, anteiso-C17)  (cytoplasm)
   Genes: HMPREF9126_RS01510
   MetaNetX MNXR28711

92. anteisopentadecanoyl-Diacylglycerol kinase (IAPDGK), EC 2.7.1.107
   1,2-Dianteisopentadecanoyl-sn-glycerol + ATP → ADP + H+ + 1,2-dianteisopentadecanoyl-sn-glycerol 3-phosphate (12-methyl-tetradecanoyl, anteiso-C15)  (cytoplasm)
   Genes: HMPREF9126_RS01510
   MetaNetX MNXR28714

93. isoheptadecanoyl-Diacylglycerol kinase (IHDGK), EC 2.7.1.107
   1,2-Diisoheptadecanoyl-sn-glycerol + ATP → ADP + H+ + 1,2-diisoheptadecanoyl-sn-glycerol 3-phosphate (15-methyl-hexadecanoyl, iso-C17)  (cytoplasm)
   Genes: HMPREF9126_RS01510
   MetaNetX MNXR28710

94. isohexadecanoyl-Diacylglycerol kinase (IHXDGK), EC 2.7.1.107
   1,2-Diisohexadecanoyl-sn-glycerol + ATP → ADP + H+ + 1,2-diisohexadecanoyl-sn-glycerol 3-phosphate (14-methyl-pentadecanoyl, iso-C16)  (cytoplasm)
   Genes: HMPREF9126_RS01510
   MetaNetX MNXR28715

95. isopentadecanoyl-Diacylglycerol kinase (IPDGK), EC 2.7.1.107
   1,2-Diisopentadecanoyl-sn-glycerol + ATP → ADP + H+ + 1,2-diisopentadecanoyl-sn-glycerol 3-phosphate (13-methyl-tetradecanoyl, iso-C15)  (cytoplasm)
   Genes: HMPREF9126_RS01510
   MetaNetX MNXR28713

96. isotetradecanoyl-Diacylglycerol kinase (ITDGK), EC 2.7.1.107
   1,2-Diisotetradecanoyl-sn-glycerol + ATP → ADP + H+ + 1,2-diisotetradecanoyl-sn-glycerol 3-phosphate (12-methyl-tridecanoyl, iso-C14)  (cytoplasm)
   Genes: HMPREF9126_RS01510
   MetaNetX MNXR28712

Genes: HMPREF9126_RS05585, HMPREF9126_RS02315, HMPREF9126_RS01510, HMPREF9126_RS02260, HMPREF9126_RS04060, HMPREF9126_RS06955, HMPREF9126_RS01610, HMPREF9126_RS01615, HMPREF9126_RS01620, HMPREF9126_RS07040, HMPREF9126_RS02905, HMPREF9126_RS01245